bin48.mdl (vicru93/Community-scale-metabolic-modelling-in-AD): Exchange and demand reactions
Organism: an organism or community that the file does not name
61 reactions.

Boundary reactions, extracellular space, both ways: Acetate; AMP; Mg; Maltose; Chorismate; CO2; Folate; NH3; NADP; Na+; Pb; L-Methionine; H2S; Nitrous oxide; PPi; Ethanol; H2O; Thiamin; Ca2+; NO; Tetrathionate; L-Tyrosine; Co2+; L-Aspartate; Cd2+; Heme; Pyruvate; K+; Acetaldehyde; Sulfite; Cytochrome c2+; Cytochrome c3+; tungstate; O2; Fe-enterochlin; GMP; L-Glutamate; 4-Hydroxybenzoate; Phosphate; Zn2+; Cu2+; Cl-; Glycine; Hg2+; BIOT; Formate; fe3; H2; Mn2+; Riboflavin; L-Tryptophan; Glycerol-3-phosphate; N2; CoA; H2S2O3; Enterobactin; Fe2+; H+; D-Lactate.
Boundary reactions, cytosol, leaves the system: Biomass; glycogen(n-1).